Terpenoid backbone biosynthesis in Methylophaga sp. (strain JAM1)
Subsystem of Path2Models BMID000000142194, a genome-scale metabolic model of Methylophaga sp. (strain JAM1). It holds 15 reactions and 11 genes.
The model assigns no subsystems; reactions are grouped by the KEGG pathway of their KEGG reaction, so a group may be only a fragment of its pathway. Arrows are two-way because the pipeline did not curate directions.

1. 1-Deoxy-D-xylulose-5-phosphate pyruvate-lyase (carboxylating), EC 2.2.1.7
   H(+) + pyruvate + D-glyceraldehyde 3-phosphate <=> CO(2) + 1-deoxy-D-xylulose 5-phosphate(2-)  (intracellular)
   Genes: Q7A_1172

2. 1-Deoxy-D-xylulose-5-phosphate isomeroreductase, EC 1.1.1.267
   H(+) + NADPH + 1-deoxy-D-xylulose 5-phosphate(2-) <=> 2-C-methyl-D-erythritol 4-phosphate(2-) + NADP(+)  (intracellular)
   Genes: Q7A_1134

3. CTP: 2-C-Methyl-D-erythritol 4-phosphate cytidylyltransferase, EC 2.7.7.60
   H(+) + diphosphate(3-) + 4-CDP-2-C-methyl-D-erythritol(2-) <=> H(+) + 2-C-methyl-D-erythritol 4-phosphate(2-) + CTP(3-)  (intracellular)
   Genes: Q7A_1524

4. dimethyallyl diphosphate:NADP+ oxidoreductase, EC 1.17.1.2
   Dimethylallyl diphosphate + H2O + NADP(+) <=> H(+) + NADPH + 1-hydroxy-2-methyl-2-(E)-butenyl 4-diphosphate  (intracellular)
   Genes: Q7A_2095

5. (E)-4-hydroxy-3-methylbut-2-en-1-yl-diphosphate:oxidized ferredoxin oxidoreductase (hydrating), EC 1.17.7.1
   H(+) + 2-C-methyl-D-erythritol 2,4-cyclic diphosphate(2-) + 2 reduced ferredoxin <=> 2 oxidized ferredoxin + H2O + 1-hydroxy-2-methyl-2-(E)-butenyl 4-diphosphate  (intracellular)
   Genes: Q7A_2558

6. R08210, EC 1.17.1.2
   Dimethylallyl diphosphate + H2O + NAD(+) <=> H(+) + NADH(2-) + 1-hydroxy-2-methyl-2-(E)-butenyl 4-diphosphate  (intracellular)
   Genes: Q7A_2095

7. isopentenyl-diphosphate:NAD(P)+ oxidoreductase, EC 1.17.1.2
   H2O + NADP(+) + Isopentenyl diphosphate <=> H(+) + NADPH + 1-hydroxy-2-methyl-2-(E)-butenyl 4-diphosphate  (intracellular)
   Genes: Q7A_2095

8. isopentenyl-diphosphate:NAD+ oxidoreductase, EC 1.17.1.2
   H2O + NAD(+) + Isopentenyl diphosphate <=> H(+) + NADH(2-) + 1-hydroxy-2-methyl-2-(E)-butenyl 4-diphosphate  (intracellular)
   Genes: Q7A_2095

9. ATP:4-(Cytidine 5'-diphospho)-2-C-methyl-D-erythritol 2-phosphotransferase, EC 2.7.1.148
   H(+) + 4-CDP-2-C-methyl-D-erythritol 2-phosphate + ADP <=> 4-CDP-2-C-methyl-D-erythritol(2-) + ATP  (intracellular)
   Genes: Q7A_503

10. 2-Phospho-4-(cytidine 5'-diphospho)-2-C-methyl-D-erythritol CMP-lyase (cyclizing), EC 4.6.1.12
   4-CDP-2-C-methyl-D-erythritol 2-phosphate <=> 2-C-methyl-D-erythritol 2,4-cyclic diphosphate(2-) + CMP  (intracellular)
   Genes: Q7A_1525

11. GPPSYN-RXN, EC 2.5.1.1, 2.5.1.10, 2.5.1.29
   Dimethylallyl diphosphate + Isopentenyl diphosphate <=> Geranyl diphosphate + diphosphate(3-)  (intracellular)
   Genes: Q7A_1173

12. Geranyl-diphosphate:isopentenyl-diphosphate geranyltrans-transferase, EC 2.5.1.1, 2.5.1.10, 2.5.1.29
   Geranyl diphosphate + Isopentenyl diphosphate <=> diphosphate(3-) + Farnesyl diphosphate  (intracellular)
   Genes: Q7A_1173

13. (2E,6E)-farnesyl-diphosphate:isopentenyl-diphosphate cistransferase (adding 8 isopentenyl units), EC 2.5.1.31
   Farnesyl diphosphate + 8 Isopentenyl diphosphate <=> 8 diphosphate(3-) + Undecaprenyl diphosphate  (intracellular)
   Genes: Q7A_1132

14. (2E,6E)-farnesyl-diphosphate:isopentenyl-diphosphate farnesyltranstransferase (adding 5 isopentenyl units), EC 2.5.1.90
   Farnesyl diphosphate + 5 Isopentenyl diphosphate <=> 5 diphosphate(3-) + all-trans-Octaprenyl diphosphate  (intracellular)
   Genes: Q7A_579

15. CAAX protease, EC 3.4.22.-, 3.4.24.84
   H2O + S-Farnesyl protein <=> a peptide + Protein C-terminal S-farnesyl-L-cysteine  (intracellular)
   Genes: Q7A_660

Genes: Q7A_1172, Q7A_1134, Q7A_1524, Q7A_503, Q7A_1525, Q7A_2558, Q7A_2095, Q7A_1173, Q7A_1132, Q7A_579, Q7A_660